AGORA2 Staphylococcus aureus M0171: Biotin metabolism
Organism: Staphylococcus aureus M0171
4 reactions and 5 genes.

1. 8-amino-7-oxononanoate synthase, EC 2.3.1.47
   L-alanine + H+ + Pimeloyl-CoA ⇌ 8-Amino-7-oxononanoate + CO2 + CoA  (cytosol)
   MetaNetX MNXR733

2. adenosylmethionine-8-amino-7-oxononanoate transaminase, EC 2.6.1.62
   8-Amino-7-oxononanoate + S-Adenosyl-L-methionine ⇌ S-Adenosyl-4-methylthio-2-oxobutanoate + 7,8-Diaminononanoate  (cytosol)
   Genes: 1224920.3.290.peg
   MetaNetX MNXR700

3. biotin-carboxyl-carrier-protein:carbon-dioxide ligase (ADP-forming)
   Holocarboxylase (biotin covalent bound to Lys residue of apoC) + ATP + Bicarbonate → ADP + Carboxybiotin-carboxyl-carrier protein + H+ + phosphate  (cytosol)
   Genes: B953_RS14675 and B953_RS14025 and unknown gene and B953_RS14670

4. Biotin synthase, EC 2.8.1.6
   S-Adenosyl-L-methionine + Dethiobiotin + Sulfur → Biotin + 5-Deoxyadenosine + H+ + L-methionine  (cytosol)
   Genes: 1224920.3.289.peg
   MetaNetX MNXR81823